A KEGG organism pathway
Organism: Bacillus anthracis Ames Ancestor (Prokaryotes > Bacteria > Bacilli > Bacillus)
Derived from the reference map by orthology, which does not show that the pathway is active here.

[Reactions]
* 1D-myo-Inositol 3-phosphate => myo-Inositol. 1D-myo-Inositol 3-phosphate + H2O <=> myo-Inositol + Orthophosphate (R01187, EC 3.1.3.25). Catalysed by myo-inositol-1(or 4)-monophosphatase: GBAA_4168.
* 1-Phosphatidyl-D-myo-inositol => Inositol 1-phosphate. 1-Phosphatidyl-D-myo-inositol + H2O <=> Inositol 1-phosphate + 1,2-Diacyl-sn-glycerol (R03332, EC 3.1.4.3, 4.6.1.13). Catalysed by phospholipase C: plC (GBAA_0677); 1-phosphatidylinositol phosphodiesterase: GBAA_3891.
* Inositol 1-phosphate => myo-Inositol. Inositol 1-phosphate + H2O <=> myo-Inositol + Orthophosphate (R01185, EC 3.1.3.25). Catalysed by myo-inositol-1(or 4)-monophosphatase: GBAA_4168.
* myo-Inositol <=> 2,4,6/3,5-Pentahydroxycyclohexanone. myo-Inositol + NAD+ <=> 2,4,6/3,5-Pentahydroxycyclohexanone + NADH + H+ (R01183, EC 1.1.1.18). Catalysed by myo-inositol 2-dehydrogenase / D-chiro-inositol 1-dehydrogenase: GBAA_2511.
* 3D-3,5/4-Trihydroxycyclohexane-1,2-dione => 5-Deoxy-D-glucuronate. 3D-3,5/4-Trihydroxycyclohexane-1,2-dione + H2O <=> 5-Deoxy-D-glucuronate (R08603, EC 3.7.1.22). Catalysed by 3D-(3,5/4)-trihydroxycyclohexane-1,2-dione acylhydrolase (decyclizing): GBAA_2514.
* 5-Deoxy-D-glucuronate <=> 2-Deoxy-5-keto-D-gluconic acid (R08503, EC 5.3.1.30). Catalysed by 5-deoxy-glucuronate isomerase: GBAA_2517.
* 2-Deoxy-5-keto-D-gluconic acid => 2-Deoxy-5-keto-D-gluconic acid 6-phosphate. 2-Deoxy-5-keto-D-gluconic acid + ATP <=> 2-Deoxy-5-keto-D-gluconic acid 6-phosphate + ADP (R05661, EC 2.7.1.92). Catalysed by 5-dehydro-2-deoxygluconokinase: GBAA_2512.
* 3-Oxopropanoate => Acetyl-CoA. 3-Oxopropanoate + CoA + NAD+ <=> Acetyl-CoA + CO2 + NADH + H+ (R00705, EC 1.2.1.18, 1.2.1.27). Catalysed by malonate-semialdehyde dehydrogenase (acetylating) / methylmalonate-semialdehyde dehydrogenase: mmsA1 (GBAA_2354), mmsA2 (GBAA_2513).
* 3-Oxopropanoate => Acetyl-CoA. 3-Oxopropanoate + CoA + NADP+ <=> Acetyl-CoA + CO2 + NADPH + H+ (R00706, EC 1.2.1.18). Catalysed by malonate-semialdehyde dehydrogenase (acetylating) / methylmalonate-semialdehyde dehydrogenase: mmsA1, mmsA2.
* Glycerone phosphate => D-Glyceraldehyde 3-phosphate. D-Glyceraldehyde 3-phosphate <=> Glycerone phosphate (R01015, EC 5.3.1.1). Catalysed by triosephosphate isomerase (TIM): tpi (GBAA_5366).
* myo-Inositol 4-phosphate => myo-Inositol. myo-Inositol 4-phosphate + H2O <=> myo-Inositol + Orthophosphate (R01186, EC 3.1.3.25). Catalysed by myo-inositol-1(or 4)-monophosphatase: GBAA_4168.
* 1D-chiro-Inositol <=> 1-Keto-D-chiro-inositol. 1D-chiro-Inositol + NAD+ <=> 1-Keto-D-chiro-inositol + NADH + H+ (R09951, EC 1.1.1.369). Catalysed by myo-inositol 2-dehydrogenase / D-chiro-inositol 1-dehydrogenase: GBAA_2511.

This pathway is Inositol phosphate metabolism - Bacillus anthracis Ames Ancestor.
KEGG pathway bar00562
Class: Metabolism > Carbohydrate metabolism
